Cardiolipin Biosynthesis CL(22:5(4Z,7Z,10Z,13Z,16Z)/22:5(4Z,7Z,10Z,13Z,16Z)/18:0/22:5(7Z,10Z,13Z,16Z,19Z)) (SMP0254126)

Organism: Homo sapiens
Category: Metabolite Pathway / Metabolic

Summary:
Cardiolipin (CL) is an important component of the inner mitochondrial membrane where it constitutes about 20% of the total lipid composition. It is essential for the optimal function of numerous enzymes that are involved in mitochondrial energy metabolism (Wikipedia). Cardiolipin biosynthesis occurs mainly in the mitochondria, but there also exists an alternative synthesis route for CDP-diacylglycerol that takes place in the endoplasmic reticulum. This second route may supplement this pathway. All membrane-localized enzymes are coloured dark green in the image. First, dihydroxyacetone phosphate (or glycerone phosphate) from glycolysis is used by the cytosolic enzyme glycerol-3-phosphate dehydrogenase [NAD(+)] to synthesize sn-glycerol 3-phosphate. Second, the mitochondrial outer membrane enzyme glycerol-3-phosphate acyltransferase esterifies an acyl-group to the sn-1 position of sn-glycerol 3-phosphate to form 1-acyl-sn-glycerol 3-phosphate (lysophosphatidic acid or LPA). Third, the enzyme 1-acyl-sn-glycerol-3-phosphate acyltransferase converts LPA into phosphatidic acid (PA or 1,2-diacyl-sn-glycerol 3-phosphate) by esterifying an acyl-group to the sn-2 position of the glycerol backbone. PA is then transferred to the inner mitochondrial membrane to continue cardiolipin synthesis. Fourth, magnesium-dependent phosphatidate cytidylyltransferase catalyzes the conversion of PA into CDP-diacylglycerol. Fifth, CDP-diacylglycerol--glycerol-3-phosphate 3-phosphatidyltransferase synthesizes phosphatidylglycerophosphate (PGP). Sixth, phosphatidylglycerophosphatase and protein-tyrosine phosphatase dephosphorylates PGP to form phosphatidylglycerol (PG). Last, cardiolipin synthase catalyzes the synthesis of cardiolipin by transferring a phosphatidyl group from a second CDP-diacylglycerol to PG. It requires a divalent metal cation cofactor.

Proteins:
Glycerol-3-phosphate dehydrogenase [NAD(+)], cytoplasmic (GPD1, P21695); 1-Acyl-sn-glycerol-3-phosphate acyltransferase epsilon (AGPAT5, Q9NUQ2); Phosphatidate cytidylyltransferase 2 (CDS2, O95674); CDP-diacylglycerol--glycerol-3-phosphate 3-phosphatidyltransferase, mitochondrial (PGS1, Q32NB8); Phosphatidylglycerophosphatase and protein-tyrosine phosphatase 1 (PTPMT1, Q8WUK0); Cardiolipin synthase (CRLS1, Q9UJA2); Glycerol-3-phosphate acyltransferase

Genes in the diagram:
GPAM

Metabolites:
CDP-DG(18:0/22:5(7Z,10Z,13Z,16Z,19Z)); CDP-DG(22:5(4Z,7Z,10Z,13Z,16Z)/22:5(4Z,7Z,10Z,13Z,16Z)); Coenzyme A; Cytidine monophosphate; Cytidine triphosphate; Dihydroxyacetone phosphate; Glycerol 3-phosphate; Hydrogen Ion; LysoPA(22:5(4Z,7Z,10Z,13Z,16Z)/0:0); NAD; NADH; Osbondoyl-CoA; PA(22:5(4Z,7Z,10Z,13Z,16Z)/22:5(4Z,7Z,10Z,13Z,16Z)); PG(16:0/16:0); PGP(22:5(4Z,7Z,10Z,13Z,16Z)/22:5(4Z,7Z,10Z,13Z,16Z)); Phosphate; Pyrophosphate; Water

Reactions among these elements:
1. Dihydroxyacetone phosphate + NADH => Glycerol 3-phosphate + NAD; enzyme: Glycerol-3-phosphate dehydrogenase [NAD(+)], cytoplasmic (GPD1)
2. Osbondoyl-CoA + Glycerol 3-phosphate => Coenzyme A + LysoPA(22:5(4Z,7Z,10Z,13Z,16Z)/0:0); enzyme: Glycerol-3-phosphate acyltransferase (GPAM)
3. LysoPA(22:5(4Z,7Z,10Z,13Z,16Z)/0:0) + Osbondoyl-CoA => PA(22:5(4Z,7Z,10Z,13Z,16Z)/22:5(4Z,7Z,10Z,13Z,16Z)) + Coenzyme A; enzyme: 1-Acyl-sn-glycerol-3-phosphate acyltransferase epsilon (AGPAT5)
4. Cytidine triphosphate + PA(22:5(4Z,7Z,10Z,13Z,16Z)/22:5(4Z,7Z,10Z,13Z,16Z)) => Pyrophosphate + CDP-DG(22:5(4Z,7Z,10Z,13Z,16Z)/22:5(4Z,7Z,10Z,13Z,16Z)); enzyme: Phosphatidate cytidylyltransferase 2 (CDS2)
5. CDP-DG(22:5(4Z,7Z,10Z,13Z,16Z)/22:5(4Z,7Z,10Z,13Z,16Z)) + Glycerol 3-phosphate => PGP(22:5(4Z,7Z,10Z,13Z,16Z)/22:5(4Z,7Z,10Z,13Z,16Z)) + Cytidine monophosphate; enzyme: CDP-diacylglycerol--glycerol-3-phosphate 3-phosphatidyltransferase, mitochondrial (PGS1)

References:
PMID 16678169, PMID 21173190, PMID 22409430, PMID 18238778, PMID 24549054, PMID 7772607, PMID 14702039, PMID 17974005